A KEGG organism pathway
Organism: Psychrobacter sp. G (Prokaryotes > Bacteria > other Gammaproteobacteria > Psychrobacter)
Projected from a reference pathway through KEGG orthologs, so not all of it need apply to this organism.

Reactions
2-(1,2-Epoxy-1,2-dihydrophenyl)acetyl-CoA <=> 2-Oxepin-2(3H)-ylideneacetyl-CoA (R09837, EC 5.3.3.18). Catalysed by 2-(1,2-epoxy-1,2-dihydrophenyl)acetyl-CoA isomerase: PSYCG_04250.
3-Oxo-5,6-dehydrosuberyl-CoA => 5-Carboxy-2-pentenoyl-CoA. 3-Oxo-5,6-dehydrosuberyl-CoA + CoA <=> 5-Carboxy-2-pentenoyl-CoA + Acetyl-CoA (R09839, EC 2.3.1.223). Catalysed by 2-(1,2-epoxy-1,2-dihydrophenyl)acetyl-CoA isomerase: PSYCG_04250.
5-Carboxy-2-pentenoyl-CoA => (3S)-3-Hydroxyadipyl-CoA. 5-Carboxy-2-pentenoyl-CoA + H2O <=> (3S)-3-Hydroxyadipyl-CoA (R06942, EC 4.2.1.17). Catalysed by enoyl-CoA hydratase: PSYCG_06460.
(3S)-3-Hydroxyadipyl-CoA => 3-Oxoadipyl-CoA. (3S)-3-Hydroxyadipyl-CoA + NAD+ <=> 3-Oxoadipyl-CoA + NADH + H+ (R06941, EC 1.1.1.157). Catalysed by 3-hydroxybutyryl-CoA dehydrogenase: PSYCG_06465.
Phenylpyruvate <=> L-Phenylalanine. L-Phenylalanine + 2-Oxoglutarate <=> Phenylpyruvate + L-Glutamate (R00694, EC 2.6.1.57, 2.6.1.9). Catalysed by histidinol-phosphate aminotransferase: PSYCG_04205, PSYCG_06315, PSYCG_11850; aromatic-amino-acid transaminase: PSYCG_08165.
D-Phenylalanine => Phenylpyruvate. D-Phenylalanine + H2O + Quinone <=> Phenylpyruvate + Ammonia + Hydroquinone (R01374, EC 1.4.5.1). Catalysed by D-amino-acid dehydrogenase: PSYCG_01045.
Phenylpyruvate => 2-Hydroxyphenylacetate. Phenylpyruvate + Oxygen <=> 2-Hydroxyphenylacetate + CO2 (R01372, EC 1.13.11.27). Catalysed by 4-hydroxyphenylpyruvate dioxygenase: PSYCG_08150.
2-Phenylacetamide => Phenylacetic acid. 2-Phenylacetamide + H2O <=> Phenylacetic acid + Ammonia (R02540, EC 3.5.1.4). Catalysed by amidase: PSYCG_02430.
Phenethylamine <=> Phenylacetaldehyde. Phenethylamine + Oxygen + H2O <=> Phenylacetaldehyde + Ammonia + Hydrogen peroxide (R02613, EC 1.4.3.4). Catalysed by monoamine oxidase: PSYCG_05920, PSYCG_09475.
L-Phenylalanine => L-Tyrosine. Tetrahydrobiopterin + L-Phenylalanine + Oxygen <=> Dihydrobiopterin + L-Tyrosine + H2O (R01795, EC 1.14.16.1). Catalysed by phenylalanine-4-hydroxylase: PSYCG_08145.

The pathway described above: Phenylalanine metabolism - Psychrobacter sp. G
KEGG pathway pso00360
Class: Metabolism > Amino acid metabolism
